Pathway: Biosynthesis of secondary metabolites - Tautonia plasticadhaerens (part 1 of 3)
KEGG pathway tpla01110
Organism: Tautonia plasticadhaerens (Prokaryotes > Bacteria > Planctomycetota > Tautonia)
Derived from the reference map by orthology, which does not show that the pathway is active here.
Class: Pathway map

Valine/isoleucine biosynthesis, pyruvate => valine / 2-oxobutanoate => isoleucine (module M00019, complete in this genome)
(1) Pyruvate <=> (S)-2-Acetolactate. (S)-2-Acetolactate + CO2 <=> 2 Pyruvate (R00226, EC 2.2.1.6). Catalysed by acetolactate synthase I/II/III large subunit: ilvG_2 (ElP_26860), ilvB_2 (ElP_33740); acetolactate synthase I/III small subunit: ilvH (ElP_29980).
(2) (S)-2-Acetolactate <=> 3-Hydroxy-3-methyl-2-oxobutanoic acid (R05071, EC 1.1.1.86). Catalysed by ketol-acid reductoisomerase: ilvC (ElP_30030).
(3) 3-Hydroxy-3-methyl-2-oxobutanoic acid <=> (R)-2,3-Dihydroxy-3-methylbutanoate. (R)-2,3-Dihydroxy-3-methylbutanoate + NADP+ <=> 3-Hydroxy-3-methyl-2-oxobutanoic acid + NADPH + H+ (R04440, EC 1.1.1.86). Catalysed by ketol-acid reductoisomerase: ilvC.
- Alternative to steps 2-3: (S)-2-Acetolactate => (R)-2,3-Dihydroxy-3-methylbutanoate. (R)-2,3-Dihydroxy-3-methylbutanoate + NADP+ <=> (S)-2-Acetolactate + NADPH + H+ (R04439, EC 1.1.1.86). Catalysed by ketol-acid reductoisomerase: ilvC.
(4) (R)-2,3-Dihydroxy-3-methylbutanoate <=> 3-Methyl-2-oxobutanoic acid. (R)-2,3-Dihydroxy-3-methylbutanoate <=> 3-Methyl-2-oxobutanoic acid + H2O (R04441, EC 4.2.1.9). Catalysed by dihydroxy-acid dehydratase: ilvD_1 (ElP_49490).
(5) 3-Methyl-2-oxobutanoic acid <=> L-Valine. L-Valine + 2-Oxoglutarate <=> 3-Methyl-2-oxobutanoic acid + L-Glutamate (R01214, EC 2.6.1.42). Catalysed by branched-chain amino acid aminotransferase: ilvE_1 (ElP_04830), ilvE_3 (ElP_12680).
(6) New starting compound: 2-Oxobutanoate <=> (S)-2-Aceto-2-hydroxybutanoate. Pyruvate + 2-Oxobutanoate <=> (S)-2-Aceto-2-hydroxybutanoate + CO2 (R08648, EC 2.2.1.6). Catalysed by acetolactate synthase I/II/III large subunit: ilvG_2, ilvB_2; acetolactate synthase I/III small subunit: ilvH.
(7) (S)-2-Aceto-2-hydroxybutanoate <=> (R)-3-Hydroxy-3-methyl-2-oxopentanoate (R05069, EC 1.1.1.86). Catalysed by ketol-acid reductoisomerase: ilvC.
(8) (R)-3-Hydroxy-3-methyl-2-oxopentanoate <=> (R)-2,3-Dihydroxy-3-methylpentanoate. (R)-2,3-Dihydroxy-3-methylpentanoate + NADP+ <=> (R)-3-Hydroxy-3-methyl-2-oxopentanoate + NADPH + H+ (R05068, EC 1.1.1.86). Catalysed by ketol-acid reductoisomerase: ilvC.
(9) (R)-2,3-Dihydroxy-3-methylpentanoate <=> (S)-3-Methyl-2-oxopentanoic acid. (R)-2,3-Dihydroxy-3-methylpentanoate <=> (S)-3-Methyl-2-oxopentanoic acid + H2O (R05070, EC 4.2.1.9). Catalysed by dihydroxy-acid dehydratase: ilvD_1.
(10) (S)-3-Methyl-2-oxopentanoic acid <=> L-Isoleucine. L-Isoleucine + 2-Oxoglutarate <=> (S)-3-Methyl-2-oxopentanoic acid + L-Glutamate (R02199, EC 2.6.1.42). Catalysed by branched-chain amino acid aminotransferase: ilvE_1, ilvE_3.

Histidine biosynthesis, PRPP => histidine (module M00026, complete in this genome)
(1) 5-Phospho-alpha-D-ribose 1-diphosphate <=> 1-(5-Phospho-D-ribosyl)-ATP. 1-(5-Phospho-D-ribosyl)-ATP + Diphosphate <=> ATP + 5-Phospho-alpha-D-ribose 1-diphosphate (R01071, EC 2.4.2.17). Catalysed by ATP phosphoribosyltransferase: hisG (ElP_09730).
(2) 1-(5-Phospho-D-ribosyl)-ATP <=> Phosphoribosyl-AMP. 1-(5-Phospho-D-ribosyl)-ATP + H2O <=> Phosphoribosyl-AMP + Diphosphate (R04035, EC 3.6.1.31). Catalysed by phosphoribosyl-ATP pyrophosphohydrolase: hisE (ElP_24400).
(3) Phosphoribosyl-AMP <=> 5-(5-Phospho-D-ribosylaminoformimino)-1-(5-phosphoribosyl)-imidazole-4-carboxamide. Phosphoribosyl-AMP + H2O <=> 5-(5-Phospho-D-ribosylaminoformimino)-1-(5-phosphoribosyl)-imidazole-4-carboxamide (R04037, EC 3.5.4.19). Catalysed by phosphoribosyl-AMP cyclohydrolase: ElP_21050.
(4) 5-(5-Phospho-D-ribosylaminoformimino)-1-(5-phosphoribosyl)-imidazole-4-carboxamide <=> N-(5'-Phospho-D-1'-ribulosylformimino)-5-amino-1-(5''-phospho-D-ribosyl)-4-imidazolecarboxamide (R04640, EC 5.3.1.16). Catalysed by phosphoribosylformimino-5-aminoimidazole carboxamide ribotide isomerase: hisA_1 (ElP_15670), hisA_2 (ElP_17810).
(5) N-(5'-Phospho-D-1'-ribulosylformimino)-5-amino-1-(5''-phospho-D-ribosyl)-4-imidazolecarboxamide <=> D-erythro-1-(Imidazol-4-yl)glycerol 3-phosphate. N-(5'-Phospho-D-1'-ribulosylformimino)-5-amino-1-(5''-phospho-D-ribosyl)-4-imidazolecarboxamide + L-Glutamine <=> D-erythro-1-(Imidazol-4-yl)glycerol 3-phosphate + 1-(5'-Phosphoribosyl)-5-amino-4-imidazolecarboxamide + L-Glutamate (R04558, EC 4.3.2.10). Catalysed by imidazole glycerol-phosphate synthase subunit HisF: hisF (ElP_51750); imidazole glycerol-phosphate synthase subunit HisH: hisH1 (ElP_17790).
(6) D-erythro-1-(Imidazol-4-yl)glycerol 3-phosphate <=> 3-(Imidazol-4-yl)-2-oxopropyl phosphate. D-erythro-1-(Imidazol-4-yl)glycerol 3-phosphate <=> 3-(Imidazol-4-yl)-2-oxopropyl phosphate + H2O (R03457, EC 4.2.1.19). Catalysed by imidazoleglycerol-phosphate dehydratase: hisB (ElP_47970).
(7) 3-(Imidazol-4-yl)-2-oxopropyl phosphate <=> L-Histidinol phosphate. L-Histidinol phosphate + 2-Oxoglutarate <=> 3-(Imidazol-4-yl)-2-oxopropyl phosphate + L-Glutamate (R03243, EC 2.6.1.9). Catalysed by histidinol-phosphate aminotransferase: hisC (ElP_08770).
(8) L-Histidinol phosphate <=> L-Histidinol. L-Histidinol phosphate + H2O <=> L-Histidinol + Orthophosphate (R03013, EC 3.1.3.15). Catalysed by histidinol-phosphatase: hisN (ElP_11060).
(9) L-Histidinol <=> L-Histidinal. L-Histidinol + NAD+ <=> L-Histidinal + NADH + H+ (R03012, EC 1.1.1.23). Catalysed by histidinol dehydrogenase: hisD (ElP_08710).
(10) L-Histidinal <=> L-Histidine. L-Histidinal + H2O + NAD+ <=> L-Histidine + NADH + H+ (R01163, EC 1.1.1.23). Catalysed by histidinol dehydrogenase: hisD.

Lysine biosynthesis, DAP aminotransferase pathway, aspartate => lysine (module M00527, complete in this genome)
(1) L-Aspartate <=> 4-Phospho-L-aspartate. ATP + L-Aspartate <=> ADP + 4-Phospho-L-aspartate (R00480, EC 2.7.2.4). Catalysed by aspartate kinase: lysC (ElP_10310).
(2) 4-Phospho-L-aspartate <=> L-Aspartate 4-semialdehyde. L-Aspartate 4-semialdehyde + Orthophosphate + NADP+ <=> 4-Phospho-L-aspartate + NADPH + H+ (R02291, EC 1.2.1.11). Catalysed by aspartate-semialdehyde dehydrogenase: asd (ElP_08100).
(3) L-Aspartate 4-semialdehyde <=> (2S,4S)-4-Hydroxy-2,3,4,5-tetrahydrodipicolinate. L-Aspartate 4-semialdehyde + Pyruvate <=> (2S,4S)-4-Hydroxy-2,3,4,5-tetrahydrodipicolinate + H2O (R10147, EC 4.3.3.7). Catalysed by 4-hydroxy-tetrahydrodipicolinate synthase: dapA (ElP_52290), nanA (ElP_57700).
(4) (2S,4S)-4-Hydroxy-2,3,4,5-tetrahydrodipicolinate <=> 2,3,4,5-Tetrahydrodipicolinate. 2,3,4,5-Tetrahydrodipicolinate + NAD+ + H2O <=> (2S,4S)-4-Hydroxy-2,3,4,5-tetrahydrodipicolinate + NADH + H+ (R04198, EC 1.17.1.8). Catalysed by 4-hydroxy-tetrahydrodipicolinate reductase: dapB (ElP_24050). Alternatively: 2,3,4,5-Tetrahydrodipicolinate + NADP+ + H2O <=> (2S,4S)-4-Hydroxy-2,3,4,5-tetrahydrodipicolinate + NADPH + H+ (R04199, EC 1.17.1.8). Catalysed by 4-hydroxy-tetrahydrodipicolinate reductase: dapB.
(5) 2,3,4,5-Tetrahydrodipicolinate <=> LL-2,6-Diaminoheptanedioate. LL-2,6-Diaminoheptanedioate + 2-Oxoglutarate <=> 2,3,4,5-Tetrahydrodipicolinate + L-Glutamate + H2O (R07613, EC 2.6.1.83). Catalysed by LL-diaminopimelate aminotransferase: dapL (ElP_54150).
(6) LL-2,6-Diaminoheptanedioate <=> meso-2,6-Diaminoheptanedioate (R02735, EC 5.1.1.7). Catalysed by diaminopimelate epimerase: dapF (ElP_40200).
(7) meso-2,6-Diaminoheptanedioate <=> L-Lysine. meso-2,6-Diaminoheptanedioate <=> L-Lysine + CO2 (R00451, EC 4.1.1.20). Catalysed by diaminopimelate decarboxylase: lysA (ElP_45510).

Shikimate pathway, phosphoenolpyruvate + erythrose-4P => chorismate (module M00022, complete in this genome)
(1) Phosphoenolpyruvate + D-Erythrose 4-phosphate <=> 2-Dehydro-3-deoxy-D-arabino-heptonate 7-phosphate. Phosphoenolpyruvate + D-Erythrose 4-phosphate + H2O <=> 2-Dehydro-3-deoxy-D-arabino-heptonate 7-phosphate + Orthophosphate (R01826, EC 2.5.1.54). Catalysed by 3-deoxy-7-phosphoheptulonate synthase: aroF_1 (ElP_03410), aroF_2 (ElP_22130).
(2) 2-Dehydro-3-deoxy-D-arabino-heptonate 7-phosphate <=> 3-Dehydroquinate. 2-Dehydro-3-deoxy-D-arabino-heptonate 7-phosphate <=> 3-Dehydroquinate + Orthophosphate (R03083, EC 4.2.3.4). Catalysed by 3-dehydroquinate synthase: aroB_1 (ElP_62740), aroB_2 (ElP_66930).
(3) 3-Dehydroquinate <=> 3-Dehydroshikimate. 3-Dehydroquinate <=> 3-Dehydroshikimate + H2O (R03084, EC 4.2.1.10). Catalysed by 3-dehydroquinate dehydratase / shikimate dehydrogenase: aroE (ElP_17510).
(4) 3-Dehydroshikimate <=> Shikimate. Shikimate + NADP+ <=> 3-Dehydroshikimate + NADPH + H+ (R02413, EC 1.1.1.25). Catalysed by 3-dehydroquinate dehydratase / shikimate dehydrogenase: aroE.
(5) Shikimate <=> Shikimate 3-phosphate. ATP + Shikimate <=> ADP + Shikimate 3-phosphate (R02412, EC 2.7.1.71). Catalysed by shikimate kinase: aroL (ElP_17730).
(6) Shikimate 3-phosphate <=> 5-O-(1-Carboxyvinyl)-3-phosphoshikimate. Phosphoenolpyruvate + Shikimate 3-phosphate <=> Orthophosphate + 5-O-(1-Carboxyvinyl)-3-phosphoshikimate (R03460, EC 2.5.1.19). Catalysed by 3-phosphoshikimate 1-carboxyvinyltransferase: aroA (ElP_36920).
(7) 5-O-(1-Carboxyvinyl)-3-phosphoshikimate <=> Chorismate. 5-O-(1-Carboxyvinyl)-3-phosphoshikimate <=> Chorismate + Orthophosphate (R01714, EC 4.2.3.5). Catalysed by chorismate synthase: aroC (ElP_40490).

Lycopene biosynthesis, geranylgeranyl-PP => lycopene (module M00097, complete in this genome)
(1) Geranylgeranyl diphosphate <=> Prephytoene diphosphate. 2 Geranylgeranyl diphosphate <=> Diphosphate + Prephytoene diphosphate (R02065, EC 2.5.1.32). Catalysed by 15-cis-phytoene synthase: crtB_1 (ElP_39140), crtB_3 (ElP_59620).
(2) Prephytoene diphosphate <=> 15-cis-Phytoene. Prephytoene diphosphate <=> Diphosphate + 15-cis-Phytoene (R04218, EC 2.5.1.32). Catalysed by 15-cis-phytoene synthase: crtB_1, crtB_3.
(3) 15-cis-Phytoene <=> 15,9'-dicis-Phytofluene. Reaction R09653. No gene is listed for this step.
(4) 15,9'-dicis-Phytofluene <=> 9,15,9'-tricis-zeta-Carotene. Reaction R09654. No gene is listed for this step.
(5) 9,15,9'-tricis-zeta-Carotene <=> 9,9'-dicis-zeta-Carotene. Reaction R09655. No gene is listed for this step.
(6) 9,9'-dicis-zeta-Carotene <=> 7,9,9'-tricis-Neurosporene. Reaction R09656. No gene is listed for this step.
(7) 7,9,9'-tricis-Neurosporene <=> 7,9,7',9'-tetracis-Lycopene. Reaction R09658. No gene is listed for this step.
(8) 7,9,7',9'-tetracis-Lycopene <=> Lycopene. Reaction R07512. No gene is listed for this step.
(9) From the product of step 2: 15-cis-Phytoene <=> all-trans-Phytofluene. 15-cis-Phytoene + Acceptor <=> all-trans-Phytofluene + Reduced acceptor (R09692, EC 1.3.99.28, 1.3.99.29, 1.3.99.31). Catalysed by phytoene desaturase: crtP (ElP_33330), crtI_2 (ElP_59630).
(10) all-trans-Phytofluene <=> all-trans-zeta-Carotene. all-trans-Phytofluene + Acceptor <=> all-trans-zeta-Carotene + Reduced acceptor (R04787, EC 1.3.99.28, 1.3.99.29, 1.3.99.31). Catalysed by phytoene desaturase: crtP, crtI_2.
(11) all-trans-zeta-Carotene <=> all-trans-Neurosporene. all-trans-zeta-Carotene + Reduced acceptor + Oxygen <=> all-trans-Neurosporene + 2 H2O + Acceptor (R04798, EC 1.3.99.26, 1.3.99.28, 1.3.99.31). Catalysed by phytoene desaturase: crtP, crtI_2.
(12) all-trans-Neurosporene <=> Lycopene. all-trans-Neurosporene + Reduced acceptor + Oxygen <=> Lycopene + Acceptor + 2 H2O (R04800, EC 1.3.99.26, 1.3.99.31). Catalysed by phytoene desaturase: crtP, crtI_2.

Trehalose biosynthesis, D-glucose-1P => trehalose (module M00565, complete in this genome)
(1) D-Glucose 1-phosphate <=> ADP-glucose. ATP + D-Glucose 1-phosphate <=> Diphosphate + ADP-glucose (R00948, EC 2.7.7.27). Catalysed by glucose-1-phosphate adenylyltransferase: glgC_1 (ElP_03950), glgC_2 (ElP_69970).
(2) ADP-glucose <=> Amylose. ADP-glucose + Amylose <=> ADP + Amylose (R02421, EC 2.4.1.21). Catalysed by starch synthase: glgA_2 (ElP_40260).
(3) Amylose <=> Starch (R02110, EC 2.4.1.18). Catalysed by 1,4-alpha-glucan branching enzyme: glgB_2 (ElP_47020), glgB_3 (ElP_54190).
(4) Starch <=> Maltodextrin. Starch + n H2O <=> (n+1) Maltodextrin (R11261, EC 3.2.1.68). Catalysed by isoamylase: glgX_1 (ElP_01270), glgX_2 (ElP_26390), glgX_3 (ElP_62480), glgX_4 (ElP_63520).
(5) Maltodextrin <=> 1-alpha-D-[(1->4)-alpha-D-Glucosyl](n-1)-alpha-D-glucopyranoside (R01824, EC 5.4.99.15). Catalysed by (1->4)-alpha-D-glucan 1-alpha-D-glucosylmutase: treY (ElP_62490).
(6) 1-alpha-D-[(1->4)-alpha-D-Glucosyl](n-1)-alpha-D-glucopyranoside <=> alpha,alpha-Trehalose. 1-alpha-D-[(1->4)-alpha-D-Glucosyl](n-1)-alpha-D-glucopyranoside + H2O <=> alpha,alpha-Trehalose + Maltodextrin (R11256, EC 3.2.1.141). Catalysed by maltooligosyltrehalose trehalohydrolase: glgB_1 (ElP_26120), treZ_1 (ElP_45940), treZ_2 (ElP_66050).

Ornithine-ammonia cycle (module M00978, complete in this genome)
(1) Ammonia <=> L-Glutamine. ATP + L-Glutamate + Ammonia <=> ADP + Orthophosphate + L-Glutamine (R00253, EC 6.3.1.2). Catalysed by glutamine synthetase: glnA_1 (ElP_11920), glnA_2 (ElP_23760), glnT (ElP_25580).
(2) L-Glutamine <=> Carbamoyl phosphate. 2 ATP + L-Glutamine + HCO3- + H2O <=> 2 ADP + Orthophosphate + L-Glutamate + Carbamoyl phosphate (R00575, EC 6.3.5.5). Catalysed by carbamoyl-phosphate synthase large subunit: carB (ElP_14550); carbamoyl-phosphate synthase small subunit: carA (ElP_44760).
(3) Carbamoyl phosphate <=> L-Citrulline. Carbamoyl phosphate + L-Ornithine <=> Orthophosphate + L-Citrulline (R01398, EC 2.1.3.3). Catalysed by ornithine carbamoyltransferase: argF (ElP_17880).
(4) L-Citrulline <=> N-(L-Arginino)succinate. ATP + L-Citrulline + L-Aspartate <=> AMP + Diphosphate + N-(L-Arginino)succinate (R01954, EC 6.3.4.5). Catalysed by argininosuccinate synthase: argG (ElP_10300).
(5) N-(L-Arginino)succinate <=> L-Arginine. N-(L-Arginino)succinate <=> Fumarate + L-Arginine (R01086, EC 4.3.2.1). Catalysed by argininosuccinate lyase: ElP_45480.
(6) L-Arginine <=> CO2 + Ammonia. L-Arginine + 2 H2O <=> L-Ornithine + CO2 + 2 Ammonia (R13308, EC 3.5.3.27). Catalysed by arginine dihydrolase: ElP_46070.

Pantothenate biosynthesis, valine/L-aspartate => pantothenate (module M00119, complete in this genome)
(1) L-Valine <=> 3-Methyl-2-oxobutanoic acid. Reaction R01214 (ilvE_1, ilvE_3), as in step 5 of module M00019.
(2) 3-Methyl-2-oxobutanoic acid <=> 2-Dehydropantoate. 5,10-Methylenetetrahydrofolate + 3-Methyl-2-oxobutanoic acid + H2O <=> Tetrahydrofolate + 2-Dehydropantoate (R01226, EC 2.1.2.11). Catalysed by 3-methyl-2-oxobutanoate hydroxymethyltransferase: panB (ElP_08700).
(3) 2-Dehydropantoate <=> (R)-Pantoate. (R)-Pantoate + NADP+ <=> 2-Dehydropantoate + NADPH + H+ (R02472, EC 1.1.1.169). Catalysed by 2-dehydropantoate 2-reductase: panE_1 (ElP_07310), panE_2 (ElP_34220).
(4) New starting compound: L-Aspartate <=> beta-Alanine. L-Aspartate <=> beta-Alanine + CO2 (R00489, EC 4.1.1.11, 4.1.1.15). Catalysed by aspartate 1-decarboxylase: panD (ElP_31040); glutamate decarboxylase: gadB (ElP_30810).
(5) (R)-Pantoate + beta-Alanine <=> Pantothenate. ATP + (R)-Pantoate + beta-Alanine <=> AMP + Diphosphate + Pantothenate (R02473, EC 6.3.2.1). Catalysed by pantoate--beta-alanine ligase: panC (ElP_31050).

Leucine biosynthesis, 2-oxoisovalerate => 2-oxoisocaproate (module M00432, complete in this genome)
(1) 3-Methyl-2-oxobutanoic acid + Acetyl-CoA <=> alpha-Isopropylmalate. alpha-Isopropylmalate + CoA <=> Acetyl-CoA + 3-Methyl-2-oxobutanoic acid + H2O (R01213, EC 2.3.3.13). Catalysed by 2-isopropylmalate synthase: leuA_1 (ElP_12030), leuA_2 (ElP_66280).
(2) alpha-Isopropylmalate <=> (2R,3S)-3-Isopropylmalate. alpha-Isopropylmalate <=> 2-Isopropylmaleate + H2O (R03968, EC 4.2.1.33). Catalysed by 3-isopropylmalate/(R)-2-methylmalate dehydratase large subunit: leuC (ElP_60510); 3-isopropylmalate/(R)-2-methylmalate dehydratase small subunit: leuD1 (ElP_60540). Then: (2R,3S)-3-Isopropylmalate <=> 2-Isopropylmaleate + H2O (R04001, EC 4.2.1.33). Catalysed by 3-isopropylmalate/(R)-2-methylmalate dehydratase large subunit: leuC; 3-isopropylmalate/(R)-2-methylmalate dehydratase small subunit: leuD1.
(3) (2R,3S)-3-Isopropylmalate => 4-Methyl-2-oxopentanoate. (2R,3S)-3-Isopropylmalate + NAD+ <=> (2S)-2-Isopropyl-3-oxosuccinate + NADH + H+ (R04426, EC 1.1.1.85). Catalysed by 3-isopropylmalate dehydrogenase: dmlA (ElP_37290). Then: 4-Methyl-2-oxopentanoate + CO2 <=> (2S)-2-Isopropyl-3-oxosuccinate (R01652). Non-enzymatic.

dTDP-L-Rha biosynthesis, Glc-1P => dTDP-L-Rha (module M00793, complete in this genome)
(1) D-Glucose 1-phosphate <=> dTDP-glucose. dTTP + D-Glucose 1-phosphate <=> Diphosphate + dTDP-glucose (R02328, EC 2.7.7.24). Catalysed by glucose-1-phosphate thymidylyltransferase: rmlA1 (ElP_09520).
(2) dTDP-glucose <=> dTDP-4-oxo-6-deoxy-D-glucose. dTDP-glucose <=> dTDP-4-oxo-6-deoxy-D-glucose + H2O (R06513, EC 4.2.1.46). Catalysed by dTDP-glucose 4,6-dehydratase: rffG (ElP_09530), ElP_24070.
(3) dTDP-4-oxo-6-deoxy-D-glucose <=> dTDP-4-dehydro-beta-L-rhamnose (R06514, EC 5.1.3.13). Catalysed by dTDP-4-dehydrorhamnose 3,5-epimerase: rfbC (ElP_09510).
(4) dTDP-4-dehydro-beta-L-rhamnose <=> dTDP-L-rhamnose. dTDP-L-rhamnose + NADP+ <=> dTDP-4-dehydro-beta-L-rhamnose + NADPH + H+ (R02777, EC 1.1.1.133). Catalysed by dTDP-4-dehydrorhamnose reductase: rfbD_1 (ElP_44910), rfbD_2 (ElP_62150).

Cysteine biosynthesis, serine => cysteine (module M00021, complete in this genome)
(1) L-Serine <=> O-Acetyl-L-serine. L-Serine + Acetyl-CoA <=> O-Acetyl-L-serine + CoA (R00586, EC 2.3.1.30). Catalysed by serine O-acetyltransferase: cysE_1 (ElP_15220), cysE_2 (ElP_69350).
(2) O-Acetyl-L-serine + Hydrogen sulfide <=> L-Cysteine. O-Acetyl-L-serine + Hydrogen sulfide <=> L-Cysteine + Acetate (R00897, EC 2.5.1.47). Catalysed by cysteine synthase: cysK1 (ElP_19400), cysK (ElP_57620).

Heme biosynthesis, plants and bacteria, glutamate => heme (module M00121, partly present)
(1) L-Glutamate <=> L-Glutamyl-tRNA(Glu). tRNA(Glu) + L-Glutamate + ATP <=> L-Glutamyl-tRNA(Glu) + Diphosphate + AMP (R05578, EC 6.1.1.17). Catalysed by glutamyl-tRNA synthetase: gltX_1 (ElP_16860), gltX_2 (ElP_52110).
(2) L-Glutamyl-tRNA(Glu) <=> (S)-4-Amino-5-oxopentanoate. L-Glutamyl-tRNA(Glu) + NADPH + H+ <=> (S)-4-Amino-5-oxopentanoate + tRNA(Glu) + NADP+ (R04109, EC 1.2.1.70). Catalysed by glutamyl-tRNA reductase: hemA (ElP_45300).
(3) (S)-4-Amino-5-oxopentanoate <=> 5-Aminolevulinate. 5-Aminolevulinate <=> (S)-4-Amino-5-oxopentanoate (R02272, EC 5.4.3.8). Catalysed by glutamate-1-semialdehyde 2,1-aminomutase: hemL (ElP_31900).
(4) 5-Aminolevulinate <=> Porphobilinogen. 2 5-Aminolevulinate <=> Porphobilinogen + 2 H2O (R00036, EC 4.2.1.24). Catalysed by porphobilinogen synthase: hemB (ElP_19990).
(5) Porphobilinogen <=> Hydroxymethylbilane. 4 Porphobilinogen + H2O <=> Hydroxymethylbilane + 4 Ammonia (R00084, EC 2.5.1.61). Catalysed by hydroxymethylbilane synthase: hemC (ElP_63410).
(6) Hydroxymethylbilane <=> Uroporphyrinogen III. Hydroxymethylbilane <=> Uroporphyrinogen III + H2O (R03165, EC 4.2.1.75). Catalysed by uroporphyrinogen III methyltransferase / synthase: nasF (ElP_08040).
(7) Uroporphyrinogen III <=> Coproporphyrinogen III. Uroporphyrinogen III <=> Coproporphyrinogen III + 4 CO2 (R03197, EC 4.1.1.37). Catalysed by uroporphyrinogen decarboxylase: hemE (ElP_38530).
(8) Coproporphyrinogen III <=> Protoporphyrinogen IX. Reaction R03220 or R06895. No gene is listed for this step.
(9) Protoporphyrinogen IX <=> Protoporphyrin. Protoporphyrinogen IX + 3 Oxygen <=> Protoporphyrin + 3 Hydrogen peroxide (R03222, EC 1.3.3.4). Catalysed by protoporphyrinogen/coproporphyrinogen III oxidase: hemY (ElP_38580).
(10) Protoporphyrin <=> Heme. Protoporphyrin + Fe2+ <=> Heme + 2 H+ (R00310, EC 4.98.1.1). Catalysed by protoporphyrin/coproporphyrin ferrochelatase: hemH (ElP_09540).

Riboflavin biosynthesis, plants and bacteria, GTP => riboflavin/FMN/FAD (module M00125, partly present)
(1) GTP <=> 2,5-Diamino-6-(5-phospho-D-ribosylamino)pyrimidin-4(3H)-one. GTP + 4 H2O <=> Formate + 2,5-Diamino-6-(5-phospho-D-ribosylamino)pyrimidin-4(3H)-one + 2 Orthophosphate (R00425, EC 3.5.4.25). Catalysed by 3,4-dihydroxy 2-butanone 4-phosphate synthase / GTP cyclohydrolase II: ribBA (ElP_10720).
(2) 2,5-Diamino-6-(5-phospho-D-ribosylamino)pyrimidin-4(3H)-one <=> 5-Amino-6-(5'-phosphoribosylamino)uracil. 2,5-Diamino-6-(5-phospho-D-ribosylamino)pyrimidin-4(3H)-one + H2O <=> 5-Amino-6-(5'-phosphoribosylamino)uracil + Ammonia (R03459, EC 3.5.4.26). Catalysed by diaminohydroxyphosphoribosylaminopyrimidine deaminase / 5-amino-6-(5-phosphoribosylamino)uracil reductase: ribD (ElP_60330).
(3) 5-Amino-6-(5'-phosphoribosylamino)uracil <=> 5-Amino-6-(5'-phospho-D-ribitylamino)uracil. 5-Amino-6-(5'-phospho-D-ribitylamino)uracil + NADP+ <=> 5-Amino-6-(5'-phosphoribosylamino)uracil + NADPH + H+ (R03458, EC 1.1.1.193). Catalysed by diaminohydroxyphosphoribosylaminopyrimidine deaminase / 5-amino-6-(5-phosphoribosylamino)uracil reductase: ribD.
(4) 5-Amino-6-(5'-phospho-D-ribitylamino)uracil <=> 5-Amino-6-(1-D-ribitylamino)uracil. Reaction R07280. No gene is listed for this step.
(5) New starting compound: D-Ribulose 5-phosphate <=> L-3,4-Dihydroxybutan-2-one 4-phosphate. D-Ribulose 5-phosphate <=> L-3,4-Dihydroxybutan-2-one 4-phosphate + Formate (R07281, EC 4.1.99.12). Catalysed by 3,4-dihydroxy 2-butanone 4-phosphate synthase / GTP cyclohydrolase II: ribBA.
(6) 5-Amino-6-(1-D-ribitylamino)uracil + L-3,4-Dihydroxybutan-2-one 4-phosphate <=> 6,7-Dimethyl-8-(D-ribityl)lumazine. 5-Amino-6-(1-D-ribitylamino)uracil + L-3,4-Dihydroxybutan-2-one 4-phosphate <=> 6,7-Dimethyl-8-(D-ribityl)lumazine + 2 H2O + Orthophosphate (R04457, EC 2.5.1.78). Catalysed by 6,7-dimethyl-8-ribityllumazine synthase: ribH (ElP_09390).
(7) 6,7-Dimethyl-8-(D-ribityl)lumazine <=> Riboflavin. 2 6,7-Dimethyl-8-(D-ribityl)lumazine <=> Riboflavin + 5-Amino-6-(1-D-ribitylamino)uracil (R00066, EC 2.5.1.9). Catalysed by riboflavin synthase: ribE (ElP_68140).
(8) Riboflavin <=> FMN. ATP + Riboflavin <=> ADP + FMN (R00549, EC 2.7.1.26). Catalysed by riboflavin kinase / FMN adenylyltransferase: ribF (ElP_12930).
(9) FMN <=> FAD. ATP + FMN <=> Diphosphate + FAD (R00161, EC 2.7.7.2). Catalysed by riboflavin kinase / FMN adenylyltransferase: ribF.

C5 isoprenoid biosynthesis, non-mevalonate pathway (module M00096, partly present)
(1) D-Glyceraldehyde 3-phosphate + Pyruvate <=> 1-Deoxy-D-xylulose 5-phosphate. Pyruvate + D-Glyceraldehyde 3-phosphate <=> 1-Deoxy-D-xylulose 5-phosphate + CO2 (R05636, EC 2.2.1.7). Catalysed by 1-deoxy-D-xylulose-5-phosphate synthase: dxs_2 (ElP_66640).
(2) 1-Deoxy-D-xylulose 5-phosphate <=> 2-C-Methyl-D-erythritol 4-phosphate. 2-C-Methyl-D-erythritol 4-phosphate + NADP+ <=> 1-Deoxy-D-xylulose 5-phosphate + NADPH + H+ (R05688, EC 1.1.1.267). Catalysed by 1-deoxy-D-xylulose-5-phosphate reductoisomerase: dxr (ElP_40560).
(3) 2-C-Methyl-D-erythritol 4-phosphate <=> 4-(Cytidine 5'-diphospho)-2-C-methyl-D-erythritol. 2-C-Methyl-D-erythritol 4-phosphate + CTP <=> 4-(Cytidine 5'-diphospho)-2-C-methyl-D-erythritol + Diphosphate (R05633, EC 2.7.7.60). Catalysed by 2-C-methyl-D-erythritol 4-phosphate cytidylyltransferase: ispD (ElP_24170).
(4) 4-(Cytidine 5'-diphospho)-2-C-methyl-D-erythritol <=> 2-Phospho-4-(cytidine 5'-diphospho)-2-C-methyl-D-erythritol. 4-(Cytidine 5'-diphospho)-2-C-methyl-D-erythritol + ATP <=> 2-Phospho-4-(cytidine 5'-diphospho)-2-C-methyl-D-erythritol + ADP (R05634, EC 2.7.1.148). Catalysed by 4-diphosphocytidyl-2-C-methyl-D-erythritol kinase: ispE (ElP_46620).
(5) 2-Phospho-4-(cytidine 5'-diphospho)-2-C-methyl-D-erythritol <=> 2-C-Methyl-D-erythritol 2,4-cyclodiphosphate. 2-Phospho-4-(cytidine 5'-diphospho)-2-C-methyl-D-erythritol <=> 2-C-Methyl-D-erythritol 2,4-cyclodiphosphate + CMP (R05637, EC 4.6.1.12). Catalysed by 2-C-methyl-D-erythritol 2,4-cyclodiphosphate synthase: ispF (ElP_21780).
(6) 2-C-Methyl-D-erythritol 2,4-cyclodiphosphate <=> 1-Hydroxy-2-methyl-2-butenyl 4-diphosphate. 2-C-Methyl-D-erythritol 2,4-cyclodiphosphate + 2 Reduced ferredoxin <=> 1-Hydroxy-2-methyl-2-butenyl 4-diphosphate + H2O + 2 Oxidized ferredoxin (R08689, EC 1.17.7.1). Catalysed by (E)-4-hydroxy-3-methylbut-2-enyl-diphosphate synthase: ispG (ElP_18360). Alternatively: 1-Hydroxy-2-methyl-2-butenyl 4-diphosphate + H2O + Oxidized flavodoxin <=> 2-C-Methyl-D-erythritol 2,4-cyclodiphosphate + Reduced flavodoxin (R10859, EC 1.17.7.3). Catalysed by (E)-4-hydroxy-3-methylbut-2-enyl-diphosphate synthase: ispG.
(7) 1-Hydroxy-2-methyl-2-butenyl 4-diphosphate <=> Isopentenyl diphosphate. 1-Hydroxy-2-methyl-2-butenyl 4-diphosphate + 2 Reduced ferredoxin + 2 H+ <=> Isopentenyl diphosphate + 2 Oxidized ferredoxin + H2O (R05884, EC 1.17.7.4). Catalysed by 4-hydroxy-3-methylbut-2-en-1-yl diphosphate reductase: ispH_1 (ElP_14290), ispH_2 (ElP_24940).
(8) Isopentenyl diphosphate <=> Dimethylallyl diphosphate. Reaction R01123. No gene is listed for this step.

Siroheme biosynthesis, glutamyl-tRNA => siroheme (module M00846, partly present)
(1) L-Glutamyl-tRNA(Glu) <=> (S)-4-Amino-5-oxopentanoate. Reaction R04109 (hemA), as in step 2 of module M00121.
(2) (S)-4-Amino-5-oxopentanoate <=> 5-Aminolevulinate. Reaction R02272 (hemL), as in step 3 of module M00121.
(3) 5-Aminolevulinate <=> Porphobilinogen. Reaction R00036 (hemB), as in step 4 of module M00121.
(4) Porphobilinogen <=> Hydroxymethylbilane. Reaction R00084 (hemC), as in step 5 of module M00121.
